Lactobacillus plantarum strain FBR4 (Tjmoutinho/Lactobacillus): Taurine and hypotaurine metabolism
Organism: Lactiplantibacillus plantarum
3 reactions and 5 genes.
The model file names no subsystems; reactions are grouped by the subsystem or pathway that their identifiers have in BiGG, VMH, KEGG or MetaCyc, so a group may be only a fragment of its pathway.

1. ATP:acetate phosphotransferase (rxn00225_c), EC 2.7.2.1, 2.7.2.15
   ATP + Acetate <=> ADP + Acetylphosphate  (cytosol)
   Genes: 1590_._197_._peg_._1520 or 1590_._197_._peg_._904 or 1590_._197_._peg_._995

2. acetyl-CoA:phosphate acetyltransferase (rxn00173_c), EC 2.3.1.8
   Phosphate + Acetyl-CoA <=> CoA + Acetylphosphate  (cytosol)
   Genes: 1590_._197_._peg_._3227

3. L-arginine:taurine amidinotransferase (rxn14301_c), EC 2.1.4.1
   L-Arginine + Taurine <=> Ornithine + Taurocyamine  (cytosol)
   Genes: 1590_._197_._peg_._1231